Path2Models BMID000000141830: Thiamine metabolism
Organism: Rickettsia japonica (strain ATCC VR-1363 / YH)
1 reaction.
The model assigns no subsystems; reactions are grouped by the KEGG pathway of their KEGG reaction, so a group may be only a fragment of its pathway. Arrows are two-way because the pipeline did not curate directions.

reaction | equation | compartment | EC | gene rule | PMID
MNXR1819_i: 1-Deoxy-D-xylulose-5-phosphate pyruvate-lyase (carboxylating) | H(+) + pyruvate + D-glyceraldehyde 3-phosphate <=> CO(2) + 1-deoxy-D-xylulose 5-phosphate(2-) | intracellular | 2.2.1.7 | - | -